Path2Models BMID000000142036: Tetracycline biosynthesis
Organism: Danio rerio
1 reaction and 2 genes.
The model assigns no subsystems; reactions are grouped by the KEGG pathway of their KEGG reaction, so a group may be only a fragment of its pathway. Arrows are two-way because the pipeline did not curate directions.

- H(+) + malonyl-CoA(5-) + ADP + phosphate <=> acetyl-CoA(4-) + ATP + bicarbonate in the intracellular. Acetyl-CoA:carbon-dioxide ligase (ADP-forming) (EC 6.4.1.2), encoded by acacb or acaca.